One subsystem of iCZ843_M_2 (abzuniga22/gem3), a genome-scale metabolic model of an organism or community that the file does not name: 7 reactions and 7 genes.
The model file names no subsystems; reactions are grouped by the subsystem or pathway that their identifiers have in BiGG, VMH, KEGG or MetaCyc, so a group may be only a fragment of its pathway.

1. UTP:N-acetyl-alpha-D-glucosamine-1-phosphate uridylyltransferase, EC 2.7.7.23
   N-Acetyl-D-glucosamine 1-phosphate + H+ + UTP ⇌ Diphosphate + UDP-N-acetyl-D-glucosamine  (cytoplasm)
   Genes: maker_Scaffold_1072-snap-gene-0.41

2. glutaminase, EC 1.4.1.13, 1.4.7.1, 3.5.1.2
   L-Glutamine + H2O → L-Glutamate + Ammonium  (chloroplast)

3. arginine decarboxylase, chloroplast, EC 4.1.1.15
   L-Glutamate + H+ → 4-Aminobutanoate + CO2  (chloroplast)
   Genes: maker_Scaffold_698-snap-gene-0.29

4. glutathione-disulfide reductase, chloroplast, EC 1.8.1.7
   Oxidized glutathione + H+ + Nicotinamide adenine dinucleotide - reduced → 2 Reduced glutathione + Nicotinamide adenine dinucleotide  (chloroplast)
   Genes: maker_Scaffold_371-augustus-gene-0.139

5. 5-phosphoribosylamine:diphosphate phospho-alpha-D-ribosyltransferase, chloroplast, EC 2.4.2.14
   L-Glutamine + H2O + 5-Phospho-alpha-D-ribose 1-diphosphate → L-Glutamate + 2 H+ + Diphosphate + 5-Phospho-beta-D-ribosylamine  (chloroplast)
   Genes: maker_Scaffold_719-augustus-gene-0.120

6. glutamate dehydrogenase, mitochondria, EC 1.4.1.2, 1.4.1.3, 1.4.1.4
   L-Glutamate + H2O + Nicotinamide adenine dinucleotide → 2-Oxoglutarate + H+ + Nicotinamide adenine dinucleotide - reduced + Ammonium  (mitochondrion)
   Genes: maker_Scaffold_102-augustus-gene-0.30

7. 4-Aminobutyraldehyde:NAD+ oxidoreductase, EC 1.2.1, 1.2.1.3
   4-Aminobutanal + H2O + Nicotinamide adenine dinucleotide phosphate → 4-Aminobutanoate + 2 H+ + Nicotinamide adenine dinucleotide phosphate - reduced  (mitochondrion)
   Genes: (genemark_Scaffold_1312-abinit-gene-0.9) or (maker_Scaffold_609-augustus-gene-0.65)

Subsystem: Glutamate metabolism